Pyruvate metabolism in Gardnerella vaginalis
Subsystem of 2702.442 (emmamglass/bacterialvaginosis_interactions), a genome-scale metabolic model of Gardnerella vaginalis. It holds 4 reactions and 4 genes.
The model file names no subsystems; reactions are grouped by the subsystem or pathway that their identifiers have in BiGG, VMH, KEGG or MetaCyc, so a group may be only a fragment of its pathway.
Identifiers like gvg:HMPREF0421_20633 are KEGG genes, often of other species, which seem to stand in for this genome's matching genes.

1. Pyruvate Formate Lyase, EC 2.3.1.54
   Pyruvate + CoA <-> Formate + Acetyl-CoA  (cytosol)
   Genes: gvg:HMPREF0421_20633

2. Glyoxalase Ii, EC 3.1.2.6
   (R)-S-Lactoylglutathione + H2O <-> GSH + D-Lactate + H+  (cytosol)
   Genes: hde:HDEF_2129

3. NTP:pyruvate O2-phosphotransferase, EC 2.7.1.40
   NTP + Pyruvate <-> NDP + Phosphoenolpyruvate + H+  (cytosol)
   Genes: gvg:HMPREF0421_20976

4. Phosphoenolpyruvate Carboxylase, EC 4.1.1.31
   H2O + CO2 + Phosphoenolpyruvate <-> Phosphate + Oxaloacetate + H+  (cytosol)
   Genes: gvh:HMPREF9231_0029